Cell cycle - Pteropus vampyrus (Indian flying fox)
KEGG pathway pgig04110
Organism: Pteropus vampyrus (Indian flying fox) (Eukaryotes > Animals > Mammals > Chiroptera)
Projected from a reference pathway through KEGG orthologs, so not all of it need apply to this organism.
Class: Cellular Processes > Cell growth and death

Mitotic cell cycle progression is accomplished through a reproducible sequence of events, DNA replication (S phase) and mitosis (M phase) separated temporally by gaps known as G1 and G2 phases. Cyclin-dependent kinases (CDKs) are key regulatory enzymes, each consisting of a catalytic CDK subunit and an activating cyclin subunit. CDKs regulate the cell's progression through the phases of the cell cycle by modulating the activity of key substrates. Downstream targets of CDKs include transcription factor E2F and its regulator Rb. Precise activation and inactivation of CDKs at specific points in the cell cycle are required for orderly cell division. Cyclin-CDK inhibitors (CKIs), such as p16Ink4a, p15Ink4b, p27Kip1, and p21Cip1, are involved in the negative regulation of CDK activities, thus providing a pathway through which the cell cycle is negatively regulated. Eukaryotic cells respond to DNA damage by activating signaling pathways that promote cell cycle arrest and DNA repair. In response to DNA damage, the checkpoint kinase ATM phosphorylates and activates Chk2, which in turn directly phosphorylates and activates p53 tumor suppressor protein. p53 and its transcriptional targets play an important role in both G1 and G2 checkpoints. ATR-Chk1-mediated protein degradation of Cdc25A protein phosphatase is also a mechanism conferring intra-S-phase checkpoint activation.

[Interactions and regulation (reference wiring, genes placed by orthology)]
* GSK3B inhibits CCND1/CCND2/CCND3 by phosphorylation.
* The complex of RBL1 + E2F5 + TFDP1/TFDP2 represses expression of MYC.
* MYC inhibits ZBTB17.
* ZBTB17 induces expression of CDKN2B.
* CDKN2B inhibits the complex of CDK4/CDK6 + CCND1/CCND2/CCND3.
* The complex of CDK4/CDK6 + CCND1/CCND2/CCND3 inhibits RBL1/RBL2 and RB1 by phosphorylation.
* RBL1/RBL2 dissociates from the complex of TFDP1/TFDP2 + E2F5.
* RB1 dissociates from the complex of TFDP1/TFDP2 + E2F1 group (E2F1, E2F2, E2F3, 120596257 [transcription factor E2F2]).
* The complex of TFDP1/TFDP2 + E2F1 group induces expression of CCNE2/CCNE1.
* The complex of SMAD4 + SMAD2/SMAD3 induces expression of CDKN2B and CDKN1A.
* The complex of SMAD4 + SMAD2/SMAD3 represses expression of MYC.
* CDKN1A inhibits the complex of CDK4/CDK6 + CCND1/CCND2/CCND3, the complex of CDK2 + CCNE2/CCNE1 and the complex of CDK2 + CCNA1/CCNA2.
* The complex of CDK2 + CCNE2/CCNE1 inhibits CDKN1B/CDKN1C and RB1 by phosphorylation.
* CDKN1B/CDKN1C binds the complex of CDK4/CDK6 + CCND1/CCND2/CCND3.
* CDKN1B/CDKN1C inhibits the complex of CDK2 + CCNA1/CCNA2.
* The complex of CDK2 + CCNA1/CCNA2 inhibits CDC6, RB1, E2F1 group and FZR1 by phosphorylation.
* TGFB1/TGFB2/TGFB3 indirectly activates SMAD2/SMAD3.
* The complex of SKP1/CUL1/RBX1 + SKP2 inhibits CDKN1B/CDKN1C and CDKN1A by ubiquitination.
* 120617114 [CDKN2A] inhibits MDM2.
* MDM2 inhibits RB1 and TP53.
* TP53 induces expression of CDKN1A, GADD45A/GADD45B/GADD45G and SFN.
* GADD45A/GADD45B/GADD45G activates PCNA.
* GADD45A/GADD45B/GADD45G inhibits CCNB1/CCNB2/CCNB3.
* PCNA inhibits the complex of CDK4/CDK6 + CCND1/CCND2/CCND3.
* SFN inhibits CCNB1/CCNB2/CCNB3.
* EP300/120620322 [EP300] activates TP53.
* PRKDC activates TP53 by phosphorylation.
* ATM/ATR activates TP53 and CHEK1/CHEK2 by phosphorylation.
* CHEK1/CHEK2 activates TP53 by phosphorylation.
* CHEK1/CHEK2 inhibits CDC25A and CDC25B/CDC25C by phosphorylation.
* CDC25A activates CDK4/CDK6, CDK2 and CDK1 by dephosphorylation.
* CDC25B/CDC25C activates CDK1 by dephosphorylation.
* TTK activates MAD1L1 by phosphorylation.
* MAD1L1 activates MAD2L1/MAD2L2.
* 120617114 [CDKN2A] inhibits the complex of CDK4/CDK6 + CCND1/CCND2/CCND3.
* CDKN2C inhibits the complex of CDK4/CDK6 + CCND1/CCND2/CCND3.
* CDKN2D inhibits the complex of CDK4/CDK6 + CCND1/CCND2/CCND3.
* BUB1 binds BUB3.
* YWHAZ group (YWHAZ, YWHAB, YWHAQ, YWHAE, YWHAG, YWHAH) binds CDC25B/CDC25C.
* The complex of BUB1B + MAD2L1/MAD2L2 + BUB3 inhibits ANAPC1 group (ANAPC1, ANAPC2, CDC27, ANAPC4, ANAPC5, CDC16, ANAPC7, CDC23, ANAPC10, ANAPC11, CDC26, ANAPC13, ANAPC15, ANAPC16, 120592428 [APC10], 120609714 [APC10]).
* The complex of CDC20 + ANAPC1 group inhibits PTTG1 by ubiquitination.
* The complex of CDC20 + ANAPC1 group indirectly activates the complex of FZR1 + ANAPC1 group.
* PTTG1 inhibits ESPL1.
* ESPL1 inhibits the complex of SMC3 + STAG1/STAG2 + RAD21 + SMC1A/SMC1B.
* The complex of FZR1 + ANAPC1 group inhibits PLK1 by ubiquitination.
* PLK1 activates CDC25B/CDC25C by phosphorylation.
* PLK1 inhibits PKMYT1 by phosphorylation.
* PKMYT1 inhibits CDK1 by phosphorylation.
* The complex of CDK7 + CCNH activates CDK1 and CDK2 by phosphorylation.
* The complex of CDK1 + CCNA1/CCNA2 phosphorylates RB1.
* The complex of CDK1 + CCNB1/CCNB2/CCNB3 activates PLK1 by phosphorylation.
* The complex of SKP1/CUL1/RBX1 + SKP2 inhibits the complex of CDK2 + CCNE2/CCNE1 by ubiquitination.
* ABL1 binds RB1.
* HDAC1/HDAC2 binds RB1.
* WEE2/WEE1 inhibits CDK1 by phosphorylation.
* The complex of FBXO5 + ANAPC1 group inhibits FZR1.
* CDC14A/CDC14B activates the complex of FZR1 + ANAPC1 group by dephosphorylation.
* TP53 represses expression of CDKN1A.
* CDKN1A indirectly inhibits FBXO5.

[Genes]
* SKP1 (120581290): S-phase kinase-associated protein 1 [K03094]
* PPP2CA (120581292): serine/threonine-protein phosphatase 2A catalytic subunit alpha isoform [K04382; EC 3.1.3.16]
* CDC23 (120581345): cell division cycle protein 23 homolog [K03355]
* CDC25C (120581351): M-phase inducer phosphatase 3 isoform X1 [K05867; EC 3.1.3.48]
* SGO1 (120581661): shugoshin 1 isoform X1 [K11580]
* HDAC1 (120581992): histone deacetylase 1 [K06067; EC 3.5.1.98]
* ANAPC13 (120582104): anaphase-promoting complex subunit 13 [K12456]
* STAG1 (120582115): cohesin subunit SA-1 isoform X1 [K06671]
* TFDP2 (120582161): transcription factor Dp-2 isoform X1 [K09392]
* CDC25A (120582298): M-phase inducer phosphatase 1 isoform X1 [K06645; EC 3.1.3.48]
* ANAPC4 (120582770): anaphase-promoting complex subunit 4 isoform X1 [K03351]
* GADD45A (120583203): growth arrest and DNA damage-inducible protein GADD45 alpha [K04402]
* CDC7 (120583327): cell division cycle 7-related protein kinase isoform X1 [K02214; EC 2.7.11.1]
* GADD45B (120583737): growth arrest and DNA damage-inducible protein GADD45 beta [K04402]
* RB1 (120583848): retinoblastoma-associated protein [K06618]
* PPP2R1A (120583980): serine/threonine-protein phosphatase 2A 65 kDa regulatory subunit A alpha isoform [K03456]
* PLK1 (120584536): serine/threonine-protein kinase PLK1 [K06631; EC 2.7.11.21]
* CDKN1C (120584689): cyclin-dependent kinase inhibitor 1C isoform X1 [K09993]
* CCND1 (120584714): G1/S-specific cyclin-D1 [K04503]
* CDCA5 (120584873): sororin isoform X1 [K17390]
* SMAD4 (120585140): mothers against decapentaplegic homolog 4 [K04501]
* HDAC8 (120585389): histone deacetylase 8 isoform X1 [K11405; EC 3.5.1.98]
* E2F5 (120585558): LOW QUALITY PROTEIN: transcription factor E2F5 [K04682]
* SMAD2 (120585764): mothers against decapentaplegic homolog 2 isoform X1 [K04500]
* ZBTB17 (120585768): zinc finger and BTB domain-containing protein 17 isoform X1 [K10500]
* MAD2L2 (120585822): mitotic spindle assembly checkpoint protein MAD2B isoform X1 [K13728]
* NIPBL (120586184): nipped-B-like protein isoform X1 [K06672]
* SKP2 (120586194): S-phase kinase-associated protein 2 isoform X1 [K03875]
* TRIP13 (120586306): pachytene checkpoint protein 2 homolog isoform X1 [K22399]
* TGFB1 (120586591): transforming growth factor beta-1 proprotein [K13375]
* GSK3B (120586669): glycogen synthase kinase-3 beta isoform X1 [K03083; EC 2.7.11.26]
* MCM2 (120586991): DNA replication licensing factor MCM2 [K02540; EC 5.6.2.3]
* KNL1 (120587176): kinetochore scaffold 1 [K11542]
* BUB1B (120587191): mitotic checkpoint serine/threonine-protein kinase BUB1 beta [K06637; EC 2.7.11.1]
* MCM7 (120587441): DNA replication licensing factor MCM7 [K02210; EC 5.6.2.3]
* ORC2 (120587517): origin recognition complex subunit 2 isoform X1 [K02604]
* ESCO1 (120587714): N-acetyltransferase ESCO1 isoform X1 [K11268; EC 2.3.1.-]
* PDS5A (120587989): sister chromatid cohesion protein PDS5 homolog A isoform X1 [K11267]
* NDC80 (120588008): kinetochore protein NDC80 homolog isoform X1 [K11547]
* PPP2CB (120589049): serine/threonine-protein phosphatase 2A catalytic subunit beta isoform [K04382; EC 3.1.3.16]
* DBF4B (120589229): protein DBF4 homolog B isoform X1 [K06629]
* CDC27 (120589270): cell division cycle protein 27 homolog isoform X1 [K03350]
* TP53 (120589680): cellular tumor antigen p53 isoform X1 [K04451]
* AURKB (120589706): aurora kinase B isoform X1 [K11479; EC 2.7.11.1]
* ANAPC15 (120590295): anaphase-promoting complex subunit 15 isoform X1 [K25228]
* ATRX (120591613): transcriptional regulator ATRX isoform X1 [K10779]
* ORC5 (120591726): origin recognition complex subunit 5 isoform X1 [K02607]
* YWHAG (120591800): 14-3-3 protein gamma [K16198]
* 120592428: anaphase-promoting complex subunit 10-like isoform X1 [K03357]
* PRKDC (120592708): DNA-dependent protein kinase catalytic subunit isoform X1 [K06642; EC 2.7.11.1]
* MCM4 (120592710): DNA replication licensing factor MCM4 isoform X1 [K02212; EC 5.6.2.3]
* SMC1A (120593565): structural maintenance of chromosomes protein 1A isoform X1 [K06636]
* GADD45G (120594128): growth arrest and DNA damage-inducible protein GADD45 gamma [K04402]
* MCM3 (120594777): DNA replication licensing factor MCM3 isoform X1 [K02541; EC 5.6.2.3]
* TTK (120594804): dual specificity protein kinase TTK isoform X1 [K08866; EC 2.7.12.1]
* MYC (120595433): myc proto-oncogene protein [K04377]
* 120595549: Mdm2-binding protein [K26116]
* ORC3 (120595570): LOW QUALITY PROTEIN: origin recognition complex subunit 3 [K02605]
* YWHAZ (120595639): 14-3-3 protein zeta/delta [K16197]
* RAD21 (120595699): double-strand-break repair protein rad21 homolog [K06670]
* 120596131: MAD2L1-binding protein [K26093]
* PPP2R5D (120596143): serine/threonine-protein phosphatase 2A 56 kDa regulatory subunit delta isoform [K11584]
* SFN (120596192): 14-3-3 protein sigma [K06644]
* E2F2 (120596256): LOW QUALITY PROTEIN: transcription factor E2F2 [K09389]
* 120596257: transcription factor E2F2 [K09389]
* CCND3 (120596338): G1/S-specific cyclin-D3 isoform X1 [K10152]
* ORC4 (120597055): LOW QUALITY PROTEIN: origin recognition complex subunit 4 [K02606]
* CDKN1A (120597553): cyclin-dependent kinase inhibitor 1 [K06625]
* TICRR (120599388): LOW QUALITY PROTEIN: treslin [K26117]
* ANAPC2 (120599741): anaphase-promoting complex subunit 2 isoform X1 [K03349]
* ANAPC11 (120600212): anaphase-promoting complex subunit 11 [K03358]
* PPP2R5B (120600686): serine/threonine-protein phosphatase 2A 56 kDa regulatory subunit beta isoform [K11584]
* WEE2 (120601206): wee1-like protein kinase 2 isoform X1 [K06632; EC 2.7.11.1]
* CUL1 (120601485): cullin-1 [K03347]
* YWHAH (120601857): 14-3-3 protein eta [K16198]
* CHEK2 (120601945): serine/threonine-protein kinase Chk2 isoform X1 [K06641; EC 2.7.11.1]
* ESPL1 (120602112): separin isoform X1 [K02365; EC 3.4.22.49]
* ABL1 (120602712): tyrosine-protein kinase ABL1 isoform X1 [K06619; EC 2.7.10.2]
* SMC1B (120602882): structural maintenance of chromosomes protein 1B isoform X1 [K06636]
* EP300 (120602971): histone acetyltransferase p300 isoform X1 [K04498; EC 2.3.1.48]
* RBX1 (120602973): E3 ubiquitin-protein ligase RBX1 [K03868; EC 2.3.2.32]
* WEE1 (120603181): wee1-like protein kinase [K06632; EC 2.7.11.1]
* PCNA (120603423): proliferating cell nuclear antigen [K04802]
* CDC25B (120603442): M-phase inducer phosphatase 2 isoform X1 [K05866; EC 3.1.3.48]
* E2F1 (120603555): transcription factor E2F1 isoform X1 [K17454]
* RBL1 (120603629): retinoblastoma-like protein 1 isoform X1 [K04681]
* YWHAB (120603713): 14-3-3 protein beta/alpha [K16197]
* PPP2R5E (120603778): serine/threonine-protein phosphatase 2A 56 kDa regulatory subunit epsilon isoform isoform X1 [K11584]
* SMAD3 (120604483): mothers against decapentaplegic homolog 3 [K23605]
* CCNB2 (120604578): G2/mitotic-specific cyclin-B2 isoform X1 [K21770]
* CDK2 (120604889): cyclin-dependent kinase 2 isoform X1 [K02206; EC 2.7.11.22]
* CDK4 (120604974): cyclin-dependent kinase 4 isoform X1 [K02089; EC 2.7.11.22]
* MDM2 (120605043): E3 ubiquitin-protein ligase Mdm2 [K06643; EC 2.3.2.27]
* CCNE2 (120605475): G1/S-specific cyclin-E2 isoform X1 [K06626]
* E2F3 (120605571): transcription factor E2F3 isoform X1 [K06620]
* CDC26 (120605826): anaphase-promoting complex subunit CDC26 [K03359]
* MAU2 (120606595): MAU2 chromatid cohesion factor homolog [K11266]
* CCND2 (120607308): G1/S-specific cyclin-D2 isoform X1 [K10151]
* DDX11 (120607333): ATP-dependent DNA helicase DDX11 [K11273; EC 5.6.2.7]
* CDC14A (120607841): dual specificity protein phosphatase CDC14A isoform X1 [K06639; EC 3.1.3.16, 3.1.3.48]
* CCNB1 (120608250): G2/mitotic-specific cyclin-B1 [K05868]
* CDK7 (120608254): cyclin-dependent kinase 7 isoform X1 [K02202; EC 2.7.11.22, 2.7.11.23]
* HDAC2 (120608742): histone deacetylase 2 [K06067; EC 3.5.1.98]
* BUB3 (120608842): mitotic checkpoint protein BUB3 isoform X1 [K02180]
* SMC3 (120609102): structural maintenance of chromosomes protein 3 isoform X1 [K06669]
* CDK1 (120609401): cyclin-dependent kinase 1 [K02087; EC 2.7.11.22, 2.7.11.23]
* ANAPC16 (120609514): anaphase-promoting complex subunit 16 [K25229]
* WAPL (120609613): wings apart-like protein homolog isoform X1 [K25163]
* 120609714: LOW QUALITY PROTEIN: anaphase-promoting complex subunit 10-like [K03357]
* ANAPC1 (120610278): anaphase-promoting complex subunit 1 isoform X1 [K03348]
* BUB1 (120610290): LOW QUALITY PROTEIN: mitotic checkpoint serine/threonine-protein kinase BUB1 [K02178; EC 2.7.11.1]
* CHEK1 (120610459): serine/threonine-protein kinase Chk1 isoform X1 [K02216; EC 2.7.11.1]
* CDC45 (120610519): cell division control protein 45 homolog isoform X1 [K06628]
* CCNA1 (120610618): cyclin-A1 [K06627]
* PDS5B (120610638): sister chromatid cohesion protein PDS5 homolog B isoform X1 [K11267]
* CDKN2D (120610859): cyclin-dependent kinase 4 inhibitor D [K06623]
* CDC6 (120611170): cell division control protein 6 homolog isoform X1 [K02213]
* FBXO5 (120611390): F-box only protein 5 isoform X1 [K10292]
* MCM6 (120611945): DNA replication licensing factor MCM6 [K02542; EC 5.6.2.3]
* STAG2 (120612219): cohesin subunit SA-2 isoform X1 [K06671]
* CCNB3 (120612436): G2/mitotic-specific cyclin-B3 isoform X1 [K21771]
* CCNH (120612508): cyclin-H isoform X1 [K06634]
* ESCO2 (120613264): N-acetyltransferase ESCO2 isoform X1 [K11268; EC 2.3.1.-]
* ANAPC10 (120613334): anaphase-promoting complex subunit 10 isoform X1 [K03357]
* CDKN1B (120613734): cyclin-dependent kinase inhibitor 1B [K06624]
* ATR (120613812): serine/threonine-protein kinase ATR isoform X1 [K06640; EC 2.7.11.1]
* PTTG1 (120614331): securin [K06635]
* MCM5 (120614885): LOW QUALITY PROTEIN: DNA replication licensing factor MCM5 [K02209; EC 5.6.2.3]
* CDK6 (120615024): cyclin-dependent kinase 6 [K02091; EC 2.7.11.22]
* DBF4 (120615067): protein DBF4 homolog A isoform X1 [K06629]
* FZR1 (120615356): fizzy-related protein homolog [K03364]
* CDC16 (120615604): cell division cycle protein 16 homolog [K03353]
* TFDP1 (120615610): transcription factor Dp-1 isoform X1 [K04683]
* ANAPC5 (120616081): anaphase-promoting complex subunit 5 isoform X1 [K03352]
* ANAPC7 (120616089): anaphase-promoting complex subunit 7 isoform X1 [K03354]
* MAD1L1 (120616197): mitotic spindle assembly checkpoint protein MAD1 isoform X1 [K06679]
* MAD2L1 (120616206): mitotic spindle assembly checkpoint protein MAD2A [K02537]
* CCNA2 (120616219): cyclin-A2 isoform X1 [K06627]
* CDC14B (120616888): dual specificity protein phosphatase CDC14B isoform X1 [K06639; EC 3.1.3.16, 3.1.3.48]
* 120617114: cyclin-dependent kinase inhibitor 2A [K06621]
* CDKN2B (120617116): cyclin-dependent kinase 4 inhibitor B [K04685]
* CCNE1 (120617212): G1/S-specific cyclin-E1 isoform X1 [K06626]
* ORC6 (120617228): origin recognition complex subunit 6 [K02608]
* RBL2 (120617273): retinoblastoma-like protein 2 [K16332]
* PPP2R5A (120617516): serine/threonine-protein phosphatase 2A 56 kDa regulatory subunit alpha isoform isoform X1 [K11584]
* ATM (120619030): serine-protein kinase ATM isoform X1 [K04728; EC 2.7.11.1]
* TGFB2 (120619172): transforming growth factor beta-2 proprotein isoform X1 [K13376]
* CDC20 (120619216): cell division cycle protein 20 homolog [K03363]
* TGFB3 (120619522): transforming growth factor beta-3 proprotein [K13377]
* PPP2R5C (120619709): serine/threonine-protein phosphatase 2A 56 kDa regulatory subunit gamma isoform isoform X1 [K11584]
* PKMYT1 (120620293): membrane-associated tyrosine- and threonine-specific cdc2-inhibitory kinase isoform X1 [K06633; EC 2.7.11.1]
* 120620322: LOW QUALITY PROTEIN: CREB-binding protein [K04498; EC 2.3.1.48]
* CDKN2C (120620809): cyclin-dependent kinase 4 inhibitor C [K06622]
* ORC1 (120621019): origin recognition complex subunit 1 [K02603]
* YWHAE (120621032): 14-3-3 protein epsilon [K06630]
* PPP2R1B (120621983): serine/threonine-protein phosphatase 2A 65 kDa regulatory subunit A beta isoform isoform X1 [K03456]
* YWHAQ (120622065): 14-3-3 protein theta [K16197]
* CDT1 (120622884): DNA replication factor Cdt1 isoform X1 [K10727]

[Related pathways]
* DNA replication; MAPK signaling pathway; Ubiquitin mediated proteolysis; Apoptosis
